Urea cycle in Escherichia coli UM146
Subsystem of AGORA2 Escherichia coli UM146, a genome-scale metabolic model of Escherichia coli UM146, version 2.01. It holds 7 reactions and 10 genes.

reaction | equation | compartment | EC | gene rule | PMID
ACGS: N-acetylglutamate synthase | Acetyl-CoA + L-glutamate => N-acetyl-L-glutamate(2-) + CoA + H+ | cytosol | 2.3.1.1 | 869729.3.499_1.peg | -
ACODAr: Acetylornithine deacetylase, reversible | N(2)-acetyl-L-ornithine + H2O <=> Acetate + Ornithine | cytosol | 3.5.1.14, 3.5.1.16 | 869729.3.1786_10.peg or 869729.3.3604.peg or 869729.3.711.peg | -
OCBT: ornithine carbamoyltransferase | Carbamoyl phosphate + Ornithine <=> L-citrulline + H+ + phosphate | cytosol | 2.1.3.3 | 869729.3.4617_21.peg or 869729.3.4622_21.peg | -
ORNDC: Ornithine Decarboxylase | H+ + Ornithine => CO2 + Putrescine | cytosol | 4.1.1.17 | UM146_RS01760 or UM146_RS14620 | -
SPMS: Spermidine Synthase | S-Adenosylmethioninamine + Putrescine => 5-Methylthioadenosine + H+ + Spermidine | cytosol | 2.5.1.16 | UM146_RS24275 | -
AGPR: N-acetyl-g-glutamyl-phosphate reductase | 2-acetamido-5-oxopentanoate + NADP+ + phosphate <=> N-acetyl-L-gamma-glutamyl phosphate(3-) + H+ + NADPH | cytosol | 1.2.1.38 | 869729.3.4308.peg | -
G5SADs: L-Glutamate 5-Semialdehyde Dehydratase (Spontaneous) | L-Glutamate 5-semialdehyde => 1-Pyrroline-5-carboxylate + H2O + H+ | cytosol | - | - | -

Genes: 869729.3.499_1.peg, 869729.3.1786_10.peg, 869729.3.3604.peg, 869729.3.711.peg, 869729.3.4308.peg, 869729.3.4617_21.peg, 869729.3.4622_21.peg, UM146_RS01760, UM146_RS14620, UM146_RS24275